One subsystem of 98672.5 (emmamglass/ProbioticsAndWomensHealth), a genome-scale metabolic model of Arthrobacter luteolus: 20 reactions and 27 genes.
The model file names no subsystems; reactions are grouped by the subsystem or pathway that their identifiers have in BiGG, VMH, KEGG or MetaCyc, so a group may be only a fragment of its pathway.
The model names genes by KEGG entries, such as ari:UM93_00815. These are probably homologs, not this organism's own genes.

1. 2-Deoxy-D-Ribose-5-Phosphate Acetaldehyde-Lyase (D-Glyceraldehyde-3-Phosphate-Forming), EC 4.1.2.4
   deoxyribose-5-phosphate <=> Acetaldehyde + Glyceraldehyde3-phosphate  (cytosol)
   Genes: ari:UM93_00815

2. Transketolase, EC 2.2.1.1
   D-Xylulose5-phosphate + alpha-D-Ribose 5-phosphate <=> Sedoheptulose7-phosphate + Glyceraldehyde3-phosphate  (cytosol)
   Genes: ach:Achl_1838 or apv:Apar_0129

3. D-Fructose 6-phosphate:D-glyceraldehyde-3-phosphate glycolaldehyde transferase, EC 2.2.1.1
   D-Xylulose5-phosphate + D-Erythrose4-phosphate <=> Glyceraldehyde3-phosphate + 6-O-phosphonato-beta-D-fructofuranose  (cytosol)
   Genes: ach:Achl_1838 or apv:Apar_0129

4. Transaldolase, EC 2.2.1.2
   Glyceraldehyde3-phosphate + Sedoheptulose7-phosphate <=> D-fructose-6-phosphate + D-Erythrose4-phosphate  (cytosol)
   Genes: acry:AC20117_18245

5. Ribokinase, EC 2.7.1.15
   D-Ribose + ATP <=> ribose-5-phosphate + ADP + H+  (cytosol)
   Genes: arz:AUT26_17395

6. 5-phosphoribose pyrophosphorylase, EC 2.7.6.1
   ATP + ribose-5-phosphate <=> AMP + H+ + PRPP  (cytosol)
   Genes: apn:Asphe3_12460

7. 5-phosphoribose isomerase, EC 5.3.1.6
   ribose-5-phosphate <=> D-Ribulose5-phosphate  (cytosol)
   Genes: are:AL755_13000

8. Phosphogluconate Dehydrogenase (Decarboxylating), EC 1.1.1.351, 1.1.1.44
   NADP + 6-Phospho-D-gluconate <=> NADPH + CO2 + D-Ribulose5-phosphate  (cytosol)
   Genes: acry:AC20117_19945 or mkr:MKOR_00050 or satk:SA2016_0003

9. Erythrose-4-Phosphate Epimerase, EC 5.1.3.1
   D-Ribulose5-phosphate <=> D-Xylulose5-phosphate  (cytosol)
   Genes: arr:ARUE_c17260

10. D-Xylulose 5-Phosphate D-Glyceraldehyde-3-Phosphate-Lyase (Adding Phosphate; Acetyl-Phosphate-Forming), EC 4.1.2.22, 4.1.2.9
   Phosphate + D-Xylulose5-phosphate => H2O + Glyceraldehyde3-phosphate + Acetylphosphate  (cytosol)
   Genes: acry:AC20117_07565

11. Deoxyribokinase, EC 2.7.1.15
   ADP + H+ + deoxyribose-5-phosphate <=> Thyminose + ATP  (cytosol)
   Genes: arz:AUT26_17395

12. ATP:(R)-glycerate 2-phosphotransferase, EC 2.7.1.-, 2.7.1.165, 2.7.1.31
   Glycerate + ATP <=> ADP + H+ + 2-Phospho-D-glycerate  (cytosol)
   Genes: acry:AC20117_07595 or art:Arth_3692

13. beta-D-Glucose:NADP+ 1-oxoreductase, EC 1.1.1.119, 1.1.1.47
   NADP + beta-D-Glucose <=> Gluconolactone + NADPH + H+  (cytosol)
   Genes: axy:AXYL_02533 or cpau:EHF44_19595 or rer:RER_56850

14. beta-D-Glucose:NAD+ 1-oxoreductase, EC 1.1.1.118, 1.1.1.47
   NAD + beta-D-Glucose <=> NADH + H+ + Gluconolactone  (cytosol)
   Genes: axy:AXYL_02533 or cpau:EHF44_19595 or rer:RER_56850

15. D-glucose:ubiquinone oxidoreductase, EC 1.1.5.2
   Q + ALPHA-D-GLUCOSE <=> Gluconolactone + QH2  (cytosol)
   Genes: tth:TT_C0202

16. Phosphoglucomutase, EC 5.4.2.2, 5.4.2.7
   Ribose 1-phosphate <=> alpha-D-Ribose 5-phosphate  (cytosol)
   Genes: sll:SLITO_v1c08020 or are:AL755_00640

17. ATP:2-dehydro-3-deoxy-D-gluconate 6-phosphotransferase, EC 2.7.1.45
   2-keto-3-deoxygluconate + ATP <=> 2-Dehydro-3-deoxy-D-galactonate 6-phosphate + ADP + H+  (cytosol)
   Genes: llp:GH975_03455 or sulz:C1J03_17390

18. Gluconokinase, EC 2.7.1.12
   GLCN + ATP <=> ADP + H+ + 6-Phospho-D-gluconate  (cytosol)
   Genes: cet:B8281_05895 or dva:DAD186_07560

19. 6-Phosphogluconolactonase, EC 3.1.1.31
   6-phospho-D-glucono-1-5-lactone + H2O <=> H+ + 6-Phospho-D-gluconate  (cytosol)
   Genes: cej:GC089_08350 or aau:AAur_2092

20. 6-phosphoglucose dehydrogenase, EC 1.1.1.49
   NADP + beta-D-Glucose 6-phosphate <=> NADPH + H+ + 6-phospho-D-glucono-1-5-lactone  (cytosol)
   Genes: arz:AUT26_10360

Subsystem: Pentose phosphate pathway